One subsystem of Path2Models BMID000000142139, a genome-scale metabolic model of Cronobacter sakazakii SP291: 3 reactions and 2 genes.
The model assigns no subsystems; reactions are grouped by the KEGG pathway of their KEGG reaction, so a group may be only a fragment of its pathway. Arrows are two-way because the pipeline did not curate directions.

1. dienelactone hydrolase, EC 3.1.1.45
   H2O + 3-Chloro-2-methyldienelactone ⇌ H(+) + 3-chloro-2-methyl-maleylacetate  (intracellular)
   Genes: CSSP291_17270

2. dienelactone hydrolase, EC 3.1.1.-, 3.1.1.45
   H2O + 2-chloro-5-methyl-dienelactone ⇌ H(+) + 2-chloro-5-methyl-maleylacetate  (intracellular)
   Genes: CSSP291_17270

3. Toluene,NADPH:oxogen oxidoreductase (3-hydroxylating), EC 1.14.13.-
   H2O + 3-phenylphenol + NADP(+) ⇌ H(+) + dioxygen + NADPH + toluene  (intracellular)
   Genes: CSSP291_12330

Genes: CSSP291_17270, CSSP291_12330

Subsystem: Toluene degradation